Pathway: Acarbose and validamycin biosynthesis - Chryseobacterium sp. D764
KEGG pathway chrd00525
Organism: Chryseobacterium sp. D764 (Prokaryotes > Bacteria > Bacteroidota > Chryseobacterium)
Genes are placed on KEGG's reference pathway by orthology. The organism may not use every step.
Only part of this genome's gene assignments is listed here.
Class: Metabolism > Biosynthesis of other secondary metabolites

## Reactions
* dTDP-glucose => dTDP-4-oxo-6-deoxy-D-glucose. dTDP-glucose <=> dTDP-4-oxo-6-deoxy-D-glucose + H2O (R06513, EC 4.2.1.46). Catalysed by dTDP-glucose 4,6-dehydratase: rfbB (KYG33_16505).
